One subsystem of Path2Models BMID000000141302, a genome-scale metabolic model of Corynebacterium variabile (strain DSM 44702 / JCM 12073 / NCIMB 30131): 1 reaction and 1 gene.
The model assigns no subsystems; reactions are grouped by the KEGG pathway of their KEGG reaction, so a group may be only a fragment of its pathway. Arrows are two-way because the pipeline did not curate directions.

- H(+) + GDP-alpha-D-mannose + Dolichyl phosphate <-> Dolichyl phosphate D-mannose + GDP(2-) in the intracellular. GDPmannose:dolichyl-phosphate O-beta-D-mannosyltransferase (EC 2.4.1.83), encoded by CVAR_1410. KEGG R01009.

Subsystem: N-Glycan biosynthesis